# Metabolic pathways - Bacillus cereus E33L (part 7 of 8)
KEGG pathway bcz01100
Organism: Bacillus cereus E33L (Prokaryotes > Bacteria > Bacilli > Bacillus)
The steps and any description are KEGG's general ones. This genome's genes are matched to them by orthology.

Further reactions:
- Links Menaquinol and Menaquinone. 2 Menaquinol + Oxygen + n H+ <=> 2 Menaquinone + 2 H2O + n H+ (R09492, EC 7.1.1.5). Catalysed by cytochrome aa3-600 menaquinol oxidase subunit II: qoxA (BCE33L0614); cytochrome aa3-600 menaquinol oxidase subunit I: qoxB (BCE33L0613); cytochrome aa3-600 menaquinol oxidase subunit III: qoxC (BCE33L0612); cytochrome aa3-600 menaquinol oxidase subunit IV: qoxD (BCE33L0611).
- Menaquinone <=> Menaquinol. Menaquinone + H+ + NADH <=> Menaquinol + NAD+ (R02964, EC 1.6.5.2). Catalysed by NAD(P)H dehydrogenase (quinone): BCE33L3002, BCE33L4683.
- 2-Polyprenyl-6-methoxy-1,4-benzoquinone <=> 2-Polyprenyl-3-methyl-6-methoxy-1,4-benzoquinone. 2-Polyprenyl-6-methoxy-1,4-benzoquinone + S-Adenosyl-L-methionine <=> 2-Polyprenyl-3-methyl-6-methoxy-1,4-benzoquinone + S-Adenosyl-L-homocysteine (R08774). Catalysed by demethylmenaquinone methyltransferase / 2-methoxy-6-polyprenyl-1,4-benzoquinol methylase: menG.
- Links Ubiquinol and Ubiquinone. 2 Ubiquinol + Oxygen + 4 H+ <=> 2 Ubiquinone + 2 H2O + 4 H+ (R11325, EC 7.1.1.7). Catalysed by cytochrome bd ubiquinol oxidase subunit I: cydA (BCE33L1760), cydA (BCE33L4547), cydA (BCE33L4917); cytochrome bd ubiquinol oxidase subunit II: cydB (BCE33L1761), cydB (BCE33L3737), cydB (BCE33L4548), cydB (BCE33L4918).
- L-Homocysteine <=> Hydrogen sulfide. L-Homocysteine + H2O <=> Hydrogen sulfide + Ammonia + 2-Oxobutanoate (R01283, EC 4.4.1.2). Catalysed by cystathionine gamma-lyase / homocysteine desulfhydrase: metC.
- meso-2,6-Diaminoheptanedioate <=> UDP-N-acetylmuramoyl-L-alanyl-gamma-D-glutamyl-meso-2,6-diaminopimelate. ATP + UDP-N-acetylmuramoyl-L-alanyl-D-glutamate + meso-2,6-Diaminoheptanedioate <=> ADP + Orthophosphate + UDP-N-acetylmuramoyl-L-alanyl-gamma-D-glutamyl-meso-2,6-diaminopimelate (R02788, EC 6.3.2.13). Catalysed by UDP-N-acetylmuramoyl-L-alanyl-D-glutamate--2,6-diaminopimelate ligase: murE (BCE33L2337), murE (BCE33L3673).
- UDP-N-acetylmuramoyl-L-alanyl-gamma-D-glutamyl-meso-2,6-diaminopimelate <=> UDP-N-acetylmuramoyl-L-alanyl-D-glutamyl-6-carboxy-L-lysyl-D-alanyl-D-alanine. ATP + UDP-N-acetylmuramoyl-L-alanyl-gamma-D-glutamyl-meso-2,6-diaminopimelate + D-Alanyl-D-alanine <=> ADP + Orthophosphate + UDP-N-acetylmuramoyl-L-alanyl-D-glutamyl-6-carboxy-L-lysyl-D-alanyl-D-alanine (R04617, EC 6.3.2.10). Catalysed by UDP-N-acetylmuramoyl-tripeptide--D-alanyl-D-alanine ligase: murF (BCE33L0220), murF (BCE33L1980).
- UDP-N-acetylmuramoyl-L-alanyl-D-glutamyl-6-carboxy-L-lysyl-D-alanyl-D-alanine <=> Undecaprenyl-diphospho-N-acetylmuramoyl-L-alanyl-D-glutamyl-meso-2,6-diaminopimeloyl-D-alanyl-D-alanine. UDP-N-acetylmuramoyl-L-alanyl-D-glutamyl-6-carboxy-L-lysyl-D-alanyl-D-alanine + di-trans,poly-cis-Undecaprenyl phosphate <=> UMP + Undecaprenyl-diphospho-N-acetylmuramoyl-L-alanyl-D-glutamyl-meso-2,6-diaminopimeloyl-D-alanyl-D-alanine (R05630, EC 2.7.8.13). Catalysed by phospho-N-acetylmuramoyl-pentapeptide-transferase: murY (BCE33L3672).
- Undecaprenyl-diphospho-N-acetylmuramoyl-L-alanyl-D-glutamyl-meso-2,6-diaminopimeloyl-D-alanyl-D-alanine <=> Undecaprenyl-diphospho-N-acetylmuramoyl-(N-acetylglucosamine)-L-alanyl-D-glutamyl-meso-2,6-diaminopimeloyl-D-alanyl-D-alanine. Undecaprenyl-diphospho-N-acetylmuramoyl-L-alanyl-D-glutamyl-meso-2,6-diaminopimeloyl-D-alanyl-D-alanine + UDP-N-acetyl-alpha-D-glucosamine <=> Undecaprenyl-diphospho-N-acetylmuramoyl-(N-acetylglucosamine)-L-alanyl-D-glutamyl-meso-2,6-diaminopimeloyl-D-alanyl-D-alanine + UDP (R05032, EC 2.4.1.227). Catalysed by UDP-N-acetylglucosamine--N-acetylmuramyl-(pentapeptide) pyrophosphoryl-undecaprenol N-acetylglucosamine transferase: murG (BCE33L3669), murG (BCE33L4004).
- Sucrose <=> D-Glucose + D-Fructose. Sucrose + H2O <=> D-Fructose + D-Glucose (R00801, EC 3.2.1.10, 3.2.1.20). Catalysed by oligo-1,6-glucosidase: malL; alpha-glucosidase: BCE33L0343.
- alpha,alpha'-Trehalose 6-phosphate <=> D-Glucose. H2O + alpha,alpha'-Trehalose 6-phosphate <=> D-Glucose + D-Glucose 6-phosphate (R00837, EC 3.2.1.93). Catalysed by trehalose-6-phosphate hydrolase: treC (BCE33L0543).
- D-Glucuronolactone <=> D-Glucarate. D-Glucuronolactone + NAD+ + 2 H2O <=> D-Glucarate + NADH + H+ (R02957, EC 1.2.1.3). Catalysed by aldehyde dehydrogenase (NAD+): BCE33L1178, aldA, dhaS.
- O-Succinyl-L-homoserine <=> 2-Oxobutanoate. O-Succinyl-L-homoserine + H2O <=> 2-Oxobutanoate + Succinate + Ammonia (R00999, EC 2.5.1.48). Catalysed by cystathionine gamma-synthase: metC.
- O-Succinyl-L-homoserine <=> L-Homocysteine. O-Succinyl-L-homoserine + Hydrogen sulfide <=> L-Homocysteine + Succinate (R01288, EC 2.5.1.48). Catalysed by cystathionine gamma-synthase: metC.
- Indole-3-acetaldehyde <=> Indole-3-acetate. Indole-3-acetaldehyde + NAD+ + H2O <=> Indole-3-acetate + NADH + H+ (R02678, EC 1.2.1.3). Catalysed by aldehyde dehydrogenase (NAD+): BCE33L1178, aldA, dhaS.
- L-Tryptophan <=> Indolepyruvate. L-Tryptophan + H2O + Oxygen <=> Indolepyruvate + Ammonia + Hydrogen peroxide (R00677, EC 1.4.3.2). Catalysed by L-amino-acid oxidase: BCE33L1742, BCE33L1830.
- (Indol-3-yl)acetamide <=> Indole-3-acetate. (Indol-3-yl)acetamide + H2O <=> Indole-3-acetate + Ammonia (R03096, EC 3.5.1.4). Catalysed by amidase: gatA, BCE33L2342.
- L-Formylkynurenine <=> Formylanthranilate. L-Formylkynurenine + H2O <=> Formylanthranilate + L-Alanine (R03936, EC 3.7.1.3). Catalysed by kynureninase: kynU.
- Formylanthranilate <=> Anthranilate. Formylanthranilate + H2O <=> Formate + Anthranilate (R00988, EC 3.5.1.9). Catalysed by arylformamidase: conserved hypothetical protein.
- Anthranilate <=> L-Kynurenine. L-Kynurenine + H2O <=> Anthranilate + L-Alanine (R00987, EC 3.7.1.3). Catalysed by kynureninase: kynU.
- 3-Hydroxyanthranilate <=> Cinnavalininate. 2 3-Hydroxyanthranilate + 4 Oxygen <=> Cinnavalininate + 2 Superoxide + 2 Hydrogen peroxide + 2 H+ (R02670, EC 1.11.1.6). Catalysed by catalase: katB (BCE33L0747), katB (BCE33L1055), katX (BCE33L2747), kat (BCE33L2865).
- Nicotinate D-ribonucleotide <=> Nicotinate. Nicotinate D-ribonucleotide + Diphosphate + ADP + Orthophosphate <=> Nicotinate + 5-Phospho-alpha-D-ribose 1-diphosphate + ATP + H2O + H+ (R01724, EC 6.3.4.21). Catalysed by nicotinate phosphoribosyltransferase: pncB (BCE33L0509), pncB (BCE33L4439).
- Nicotinate D-ribonucleotide <=> Nicotinate D-ribonucleoside. Nicotinate D-ribonucleotide + H2O <=> Nicotinate D-ribonucleoside + Orthophosphate (R03346, EC 3.1.3.5). Catalysed by 5'-nucleotidase: BCE33L3856; 5'-nucleotidase / UDP-sugar diphosphatase: ushA.
- Nicotinate D-ribonucleoside <=> Nicotinate. Nicotinate D-ribonucleoside + Orthophosphate <=> Nicotinate + alpha-D-Ribose 1-phosphate + H+ (R02295, EC 2.4.2.1). Catalysed by purine-nucleoside phosphorylase: deoD; purine-nucleoside phosphorylase: deoD.
- NAD+ <=> NADP+. ATP + NAD+ <=> ADP + NADP+ (R00104, EC 2.7.1.23). Catalysed by NAD+ kinase: ppnK (BCE33L1096), ppnK (BCE33L4386).
- NAD+ <=> Nicotinamide. NAD+ + Histone N6-acetyl-L-lysine + H2O <=> Nicotinamide + Histone-L-lysine + O-Acetyl-ADP-ribose + H+ (R10633, EC 2.3.1.286). Catalysed by NAD-dependent protein deacetylase/lipoamidase: BCE33L2804.
- NAD+ <=> Nicotinamide. NAD+ + Protein N6-acetyl-L-lysine + H2O <=> Nicotinamide + Protein lysine + O-Acetyl-ADP-ribose + H+ (R10634, EC 2.3.1.286). Catalysed by NAD-dependent protein deacetylase/lipoamidase: BCE33L2804.
- dGDP <=> dGTP. dGTP + Pyruvate <=> dGDP + Phosphoenolpyruvate (R01858, EC 2.7.1.40). Catalysed by pyruvate kinase: pykA.
- dGDP <=> dGMP. ATP + dGMP <=> ADP + dGDP (R02090, EC 2.7.4.8). Catalysed by guanylate kinase: gmk.
- dCDP <=> dCMP. ATP + dCMP <=> ADP + dCDP (R01665, EC 2.7.4.25). Catalysed by CMP/dCMP kinase: cmk.
- 4-Methyl-2-oxopentanoate <=> L-Leucine. L-Leucine + H2O + NAD+ <=> 4-Methyl-2-oxopentanoate + Ammonia + NADH + H+ (R01088, EC 1.4.1.9). Catalysed by leucine dehydrogenase: dhlE.
- Links Enzyme N6-(lipoyl)lysine + 4-Methyl-2-oxopentanoate and [Dihydrolipoyllysine-residue (2-methylpropanoyl)transferase] S-(3-methylbutanoyl)dihydrolipoyllysine. 4-Methyl-2-oxopentanoate + Enzyme N6-(lipoyl)lysine <=> [Dihydrolipoyllysine-residue (2-methylpropanoyl)transferase] S-(3-methylbutanoyl)dihydrolipoyllysine + CO2 (R01702, EC 1.2.4.4). Catalysed by 2-oxoisovalerate dehydrogenase E1 component subunit alpha: bfmbAa; 2-oxoisovalerate dehydrogenase E1 component subunit beta: bfmbAb.
- L-Alanine <=> Pyruvate. L-Alanine + NAD+ + H2O <=> Pyruvate + Ammonia + NADH + H+ (R00396, EC 1.4.1.1). Catalysed by alanine dehydrogenase: ald (BCE33L0505), ald (BCE33L4368).
- L-Alanine <=> D-Alanine (R00401, EC 5.1.1.1). Catalysed by alanine racemase: alr (BCE33L0226), dal (BCE33L1884).
- 2,3-Dihydroxytoluene <=> 2-Hydroxy-6-keto-2,4-heptadienoate. 2,3-Dihydroxytoluene + Oxygen <=> 2-Hydroxy-6-keto-2,4-heptadienoate (R04089, EC 1.13.11.2). Catalysed by catechol 2,3-dioxygenase: BCE33L3242, BCE33L4104.
- Formate <=> CO2. Formate + NAD+ <=> H+ + CO2 + NADH (R00519, EC 1.17.1.9). Catalysed by formate dehydrogenase major subunit: fdhF (BCE33L0501), fdhF (BCE33L3281).
- N(omega)-Hydroxyarginine <=> Nitric oxide. 2 N(omega)-Hydroxyarginine + Reduced flavodoxin + 2 Oxygen <=> 2 L-Citrulline + 2 Nitric oxide + Oxidized flavodoxin + 2 H2O (R11713, EC 1.14.14.47). Catalysed by nitric-oxide synthase, bacterial: nos (BCE33L5141).
- 4-Guanidinobutanamide <=> 4-Guanidinobutanoate. 4-Guanidinobutanamide + H2O <=> 4-Guanidinobutanoate + Ammonia (R03180, EC 3.5.1.4). Catalysed by amidase: gatA, BCE33L2342.
- L-Arginine <=> D-Arginine (R00567, EC 5.1.1.10). Catalysed by amino-acid racemase: racD, BCE33L4503.
- D-Arginine <=> 5-Guanidino-2-oxopentanoate. D-Arginine + 2-Oxo acid <=> 5-Guanidino-2-oxopentanoate + D-Amino acid (R02924, EC 2.6.1.21). Catalysed by D-alanine transaminase: daaA, dat.
- L-Arginine <=> N(omega)-Hydroxyarginine. 2 L-Arginine + 2 Reduced flavodoxin + 2 Oxygen <=> 2 N(omega)-Hydroxyarginine + 2 Oxidized flavodoxin + 2 H2O (R11712, EC 1.14.14.47). Catalysed by nitric-oxide synthase, bacterial: nos.
- L-Citrulline <=> L-Arginine. 2 L-Arginine + 3 Reduced flavodoxin + 4 Oxygen <=> 2 L-Citrulline + 2 Nitric oxide + 3 Oxidized flavodoxin + 4 H2O (R11711, EC 1.14.14.47). Catalysed by nitric-oxide synthase, bacterial: nos.
- Indole <=> L-Tryptophan. L-Serine + Indole <=> L-Tryptophan + H2O (R00674, EC 4.2.1.20). Catalysed by tryptophan synthase alpha chain: trpA; tryptophan synthase beta chain: trpB.
- Pyridoxamine phosphate <=> Pyridoxamine. ATP + Pyridoxamine <=> ADP + Pyridoxamine phosphate (R02493, EC 2.7.1.35). Catalysed by pyridoxine kinase: thiD.
- D-Glucono-1,5-lactone <=> beta-D-Glucose. beta-D-Glucose + NAD+ <=> D-Glucono-1,5-lactone + NADH + H+ (R01520, EC 1.1.1.47). Catalysed by glucose 1-dehydrogenase: gdh (BCE33L4466), gdh (pE33L466_0368).
- D-Glucono-1,5-lactone <=> beta-D-Glucose. beta-D-Glucose + NADP+ <=> D-Glucono-1,5-lactone + NADPH + H+ (R01521, EC 1.1.1.47). Catalysed by glucose 1-dehydrogenase: gdh.
- D-Gluconic acid <=> 6-Phospho-D-gluconate. ATP + D-Gluconic acid <=> ADP + 6-Phospho-D-gluconate (R01737, EC 2.7.1.12). Catalysed by gluconokinase: gntK (BCE33L0155), gntK (BCE33L3078).
- 2-Dehydro-3-deoxy-D-gluconate <=> (4S)-4,6-Dihydroxy-2,5-dioxohexanoate. 2-Dehydro-3-deoxy-D-gluconate + NAD+ <=> (4S)-4,6-Dihydroxy-2,5-dioxohexanoate + NADH + H+ (R01542, EC 1.1.1.127). Catalysed by 2-dehydro-3-deoxy-D-gluconate 5-dehydrogenase: kduD (pE33L466_0344).
- O-Phospho-L-serine <=> L-Cysteine. O-Phospho-L-serine + Hydrogen sulfide <=> L-Cysteine + Orthophosphate (R07274, EC 2.5.1.47). Catalysed by cysteine synthase: cysK.
- Thiamine <=> 5-(2-Hydroxyethyl)-4-methylthiazole + 4-Amino-5-hydroxymethyl-2-methylpyrimidine. Thiamine + H2O <=> 4-Amino-5-hydroxymethyl-2-methylpyrimidine + 5-(2-Hydroxyethyl)-4-methylthiazole + H+ (R02133, EC 3.5.99.2). Catalysed by thiaminase (transcriptional activator TenA): tenA (BCE33L0635), tenA (BCE33L2357).
- N-Formyl-4-amino-5-aminomethyl-2-methylpyrimidine <=> 4-Amino-5-aminomethyl-2-methylpyrimidine. N-Formyl-4-amino-5-aminomethyl-2-methylpyrimidine + H2O <=> 4-Amino-5-aminomethyl-2-methylpyrimidine + Formate (R11313, EC 3.5.1.-). Catalysed by formylaminopyrimidine deformylase: argE (BCE33L0406).
- 4-Amino-5-aminomethyl-2-methylpyrimidine <=> 4-Amino-5-hydroxymethyl-2-methylpyrimidine. 4-Amino-5-aminomethyl-2-methylpyrimidine + H2O <=> 4-Amino-5-hydroxymethyl-2-methylpyrimidine + Ammonia (R09993, EC 3.5.99.2). Catalysed by thiaminase (transcriptional activator TenA): tenA.
- Tryptamine <=> Indole-3-acetaldehyde. Tryptamine + H2O + Oxygen <=> Indole-3-acetaldehyde + Ammonia + Hydrogen peroxide (R02173, EC 1.4.3.4). Catalysed by monoamine oxidase: BCE33L1742, BCE33L1830.
- Thymine <=> Thymidine. Thymidine + Orthophosphate <=> Thymine + 2-Deoxy-D-ribose 1-phosphate (R01570, EC 2.4.2.2). Catalysed by pyrimidine-nucleoside phosphorylase: pyn, pdp.
- Thymidine <=> dTMP. ATP + Thymidine <=> ADP + dTMP (R01567, EC 2.7.1.21). Catalysed by thymidine kinase: tdk (BCE33L5030).
- dTTP <=> dTMP. dTTP + H2O <=> dTMP + Diphosphate (R11323, EC 3.6.1.-). Catalysed by nucleoside triphosphate pyrophosphatase: maf.
- Thymidine <=> dTMP. dTMP + H2O <=> Thymidine + Orthophosphate (R01569, EC 3.1.3.5). Catalysed by 5'-nucleotidase: BCE33L3856; 5'-nucleotidase / UDP-sugar diphosphatase: ushA.
- 7,8-Diaminononanoate <=> 8-Amino-7-(carboxyamino)nonanoate. 7,8-Diaminononanoate + CO2 <=> 8-Amino-7-(carboxyamino)nonanoate (R12933, EC 6.3.3.3). Catalysed by dethiobiotin synthetase: bioD.
- 3-Hydroxypimeloyl-CoA <=> 3-Oxopimeloyl-CoA. 3-Hydroxypimeloyl-CoA + NAD+ <=> 3-Oxopimeloyl-CoA + NADH + H+ (R05305, EC 1.1.1.35). Catalysed by 3-hydroxyacyl-CoA dehydrogenase: fadB.
- 3-Oxopimeloyl-CoA <=> Glutaryl-CoA. 3-Oxopimeloyl-CoA + CoA <=> Glutaryl-CoA + Acetyl-CoA (R05586, EC 2.3.1.16). Catalysed by acetyl-CoA acyltransferase: acaB.
- Biotin <=> Biotinyl-5'-AMP. ATP + Biotin <=> Diphosphate + Biotinyl-5'-AMP (R01074, EC 6.3.4.15). Catalysed by BirA family transcriptional regulator, biotin operon repressor / biotin---[acetyl-CoA-carboxylase] ligase: birA (BCE33L1420).
- Biotinyl-5'-AMP <=> Holo-[carboxylase]. Biotinyl-5'-AMP + Apo-[carboxylase] <=> AMP + Holo-[carboxylase] (R05145, EC 6.3.4.15). Catalysed by BirA family transcriptional regulator, biotin operon repressor / biotin---[acetyl-CoA-carboxylase] ligase: birA.
- HCO3- <=> CO2. HCO3- + H+ <=> CO2 + H2O (R10092, EC 4.2.1.1). Catalysed by carbonic anhydrase: can (BCE33L4546); carbonic anhydrase: transferase (BCE33L4511).
- Starch <=> Dextrin. Starch <=> Dextrin + Maltose (R02112, EC 3.2.1.133). Catalysed by cyclomaltodextrinase / maltogenic alpha-amylase / neopullulanase: nplT (BCE33L3771).
- Cyclomaltodextrin <=> Maltodextrin. Cyclomaltodextrin + H2O <=> Maltodextrin (R03122, EC 3.2.1.54). Catalysed by cyclomaltodextrinase / maltogenic alpha-amylase / neopullulanase: nplT.
- Maltodextrin <=> Maltose. Maltodextrin + H2O <=> Maltose (R11262, EC 3.2.1.133). Catalysed by cyclomaltodextrinase / maltogenic alpha-amylase / neopullulanase: nplT.
- Maltose <=> D-Glucose. Maltose + H2O <=> 2 D-Glucose (R00028, EC 3.2.1.20). Catalysed by alpha-glucosidase: BCE33L0343.
- S-Adenosyl-L-homocysteine <=> S-Inosyl-L-homocysteine. S-Adenosyl-L-homocysteine + H2O <=> S-Inosyl-L-homocysteine + Ammonia (R00193, EC 3.5.4.28). Catalysed by 5-methylthioadenosine/S-adenosylhomocysteine deaminase: BCE33L1681.
- Tetrahydrobiopterin <=> 4a-Hydroxytetrahydrobiopterin. L-Phenylalanine + Tetrahydrobiopterin + Oxygen <=> L-Tyrosine + 4a-Hydroxytetrahydrobiopterin (R07211, EC 1.14.16.1). Catalysed by phenylalanine-4-hydroxylase: pah.
- 4a-Hydroxytetrahydrobiopterin <=> Dihydrobiopterin. 4a-Hydroxytetrahydrobiopterin <=> Dihydrobiopterin + H2O (R04734, EC 4.2.1.96). Catalysed by 4a-hydroxytetrahydrobiopterin dehydratase: dcoH (BCE33L4103).
- Tetrahydrobiopterin <=> 7,8-Dihydrobiopterin. Tetrahydrobiopterin + NADP+ <=> 7,8-Dihydrobiopterin + NADPH + H+ (R11765, EC 1.5.1.3). Catalysed by dihydrofolate reductase: dfrA.
- Naringenin 7-O-beta-D-glucoside <=> Naringin. Naringin + H2O <=> Naringenin 7-O-beta-D-glucoside + beta-L-Rhamnose (R13064, EC 3.2.1.40). Catalysed by alpha-L-rhamnosidase: ramA.
- Tyramine <=> 4-Hydroxyphenylacetaldehyde. Tyramine + H2O + Oxygen <=> 4-Hydroxyphenylacetaldehyde + Ammonia + Hydrogen peroxide (R02382, EC 1.4.3.4). Catalysed by monoamine oxidase: BCE33L1742, BCE33L1830.
- (2S)-3-Sulfolactaldehyde <=> (S)-3-Sulfolactate. (2S)-3-Sulfolactaldehyde + NAD+ + H2O <=> (S)-3-Sulfolactate + NADH + H+ (R11677, EC 1.2.1.97). Catalysed by 3-sulfolactaldehyde dehydrogenase: gabD.
- N-Acylsphingosine <=> Sphingomyelin. Sphingomyelin + H2O <=> N-Acylsphingosine + Choline phosphate (R02541, EC 3.1.4.12). Catalysed by sphingomyelin phosphodiesterase: spH (BCE33L0589).
- Reduced FMN <=> FMN. Reduced FMN + NADP+ <=> FMN + NADPH + H+ (R05706, EC 1.5.1.38). Catalysed by FMN reductase (NADPH): BCE33L1491.
- S-(Hydroxymethyl)glutathione <=> S-Formylglutathione. S-(Hydroxymethyl)glutathione + NAD+ <=> S-Formylglutathione + NADH + H+ (R06983, EC 1.1.1.284). Catalysed by S-(hydroxymethyl)glutathione dehydrogenase / alcohol dehydrogenase: adhB.
- Molybdoenzyme molybdenum cofactor <=> Guanylyl molybdenum cofactor. Molybdoenzyme molybdenum cofactor + GTP <=> Guanylyl molybdenum cofactor + Diphosphate (R11581, EC 2.7.7.77). Catalysed by molybdenum cofactor guanylyltransferase: mobA (BCE33L4514).
- Dopamine <=> 3,4-Dihydroxyphenylacetaldehyde. Dopamine + H2O + Oxygen <=> 3,4-Dihydroxyphenylacetaldehyde + Ammonia + Hydrogen peroxide (R04300, EC 1.4.3.4). Catalysed by monoamine oxidase: BCE33L1742, BCE33L1830.
- Dopamine <=> 3-Methoxytyramine. S-Adenosyl-L-methionine + Dopamine <=> S-Adenosyl-L-homocysteine + 3-Methoxytyramine (R04301, EC 2.1.1.6). Catalysed by catechol O-methyltransferase: mdmC (BCE33L1776).
- 3-Methoxytyramine <=> 3-Methoxy-4-hydroxyphenylacetaldehyde. 3-Methoxytyramine + H2O + Oxygen <=> 3-Methoxy-4-hydroxyphenylacetaldehyde + Hydrogen peroxide + Ammonia (R04890, EC 1.4.3.4). Catalysed by monoamine oxidase: BCE33L1742, BCE33L1830.
- Homovanillate <=> 3,4-Dihydroxyphenylacetate. S-Adenosyl-L-methionine + 3,4-Dihydroxyphenylacetate <=> S-Adenosyl-L-homocysteine + Homovanillate (R03304, EC 2.1.1.6). Catalysed by catechol O-methyltransferase: mdmC.
- 5-Oxoproline <=> L-Glutamate. ATP + 5-Oxoproline + 2 H2O <=> ADP + Orthophosphate + L-Glutamate (R00251, EC 3.5.2.9). Catalysed by 5-oxoprolinase (ATP-hydrolysing) subunit A: conserved hypothetical protein (BCE33L2808).
- Propanoate <=> Propanoyl-CoA. ATP + Propanoate + CoA <=> AMP + Diphosphate + Propanoyl-CoA (R00925, EC 6.2.1.1). Catalysed by acetyl-CoA synthetase: acs, acsA.
- Propanoate <=> Propanoyl phosphate. ATP + Propanoate <=> ADP + Propanoyl phosphate (R01353, EC 2.7.2.1). Catalysed by acetate kinase: ackA.
- D-Galactosamine 6-phosphate <=> D-Tagatose 6-phosphate. D-Galactosamine 6-phosphate + H2O <=> D-Tagatose 6-phosphate + Ammonia (R08365, EC 3.5.99.-). Catalysed by D-galactosamine 6-phosphate deaminase/isomerase: agaS (BCE33L1639).
- D-Tagatose 6-phosphate <=> D-Tagatose 1,6-bisphosphate. D-Tagatose 6-phosphate + ATP <=> D-Tagatose 1,6-bisphosphate + ADP (R03236, EC 2.7.1.11, 2.7.1.144). Catalysed by 6-phosphofructokinase 1: pfk; tagatose 6-phosphate kinase: lacC (BCE33L1642).
- D-Tagatose 1,6-bisphosphate <=> D-Glyceraldehyde 3-phosphate. D-Tagatose 1,6-bisphosphate <=> Glycerone phosphate + D-Glyceraldehyde 3-phosphate (R01069, EC 4.1.2.40). Catalysed by tagatose 1,6-diphosphate aldolase GatY/KbaY: lacD (BCE33L1641).
- D-Tagatose 6-phosphate <=> D-Tagatose 1,6-bisphosphate. CTP + D-Tagatose 6-phosphate <=> CDP + D-Tagatose 1,6-bisphosphate (R03237, EC 2.7.1.11). Catalysed by 6-phosphofructokinase 1: pfk.
- D-Tagatose 6-phosphate <=> D-Tagatose 1,6-bisphosphate. UTP + D-Tagatose 6-phosphate <=> UDP + D-Tagatose 1,6-bisphosphate (R03238, EC 2.7.1.11). Catalysed by 6-phosphofructokinase 1: pfk.
- D-Tagatose 6-phosphate <=> D-Tagatose 1,6-bisphosphate. ITP + D-Tagatose 6-phosphate <=> IDP + D-Tagatose 1,6-bisphosphate (R03239, EC 2.7.1.11). Catalysed by 6-phosphofructokinase 1: pfk.
- myo-Inositol 4-phosphate <=> myo-Inositol. myo-Inositol 4-phosphate + H2O <=> myo-Inositol + Orthophosphate (R01186, EC 3.1.3.25). Catalysed by myo-inositol-1(or 4)-monophosphatase: suhB.
- 4-Aminobutyraldehyde <=> 4-Aminobutanoate. 4-Aminobutyraldehyde + NADP+ + H2O <=> 4-Aminobutanoate + NADPH + H+ (R01986, EC 1.2.1.3). Catalysed by aldehyde dehydrogenase (NAD+): BCE33L1178, aldA, dhaS.
- 4-Aminobutyraldehyde <=> 4-Aminobutanoate. 4-Aminobutyraldehyde + NAD+ + H2O <=> 4-Aminobutanoate + NADH + H+ (R02549, EC 1.2.1.3). Catalysed by aldehyde dehydrogenase (NAD+): BCE33L1178, aldA, dhaS.
- Putrescine <=> N-Acetylputrescine. Acetyl-CoA + Putrescine <=> CoA + N-Acetylputrescine (R01154, EC 2.3.1.57). Catalysed by diamine N-acetyltransferase: bltD (BCE33L1834), bltD (BCE33L2422), speG (BCE33L4806).
- 5-Hydroxy-N-formylkynurenine <=> 5-Hydroxykynurenine. 5-Hydroxy-N-formylkynurenine + H2O <=> 5-Hydroxykynurenine + Formate (R04911, EC 3.5.1.9). Catalysed by arylformamidase: conserved hypothetical protein.
- L-Noradrenaline <=> 3,4-Dihydroxymandelaldehyde. L-Noradrenaline + H2O + Oxygen <=> 3,4-Dihydroxymandelaldehyde + Ammonia + Hydrogen peroxide (R02532, EC 1.4.3.4). Catalysed by monoamine oxidase: BCE33L1742, BCE33L1830.
- 3,4-Dihydroxymandelaldehyde <=> L-Adrenaline. L-Adrenaline + H2O + Oxygen <=> 3,4-Dihydroxymandelaldehyde + Methylamine + Hydrogen peroxide (R02919, EC 1.4.3.4). Catalysed by monoamine oxidase: BCE33L1742, BCE33L1830.
- L-Adrenaline <=> L-Metanephrine. S-Adenosyl-L-methionine + L-Adrenaline <=> S-Adenosyl-L-homocysteine + L-Metanephrine (R02920, EC 2.1.1.6). Catalysed by catechol O-methyltransferase: mdmC.
- L-Metanephrine <=> 3-Methoxy-4-hydroxyphenylglycolaldehyde. L-Metanephrine + H2O + Oxygen <=> 3-Methoxy-4-hydroxyphenylglycolaldehyde + Hydrogen peroxide + Methylamine (R04894, EC 1.4.3.4). Catalysed by monoamine oxidase: BCE33L1742, BCE33L1830.
- 3,4-Dihydroxymandelaldehyde <=> 3,4-Dihydroxyphenylethyleneglycol. 3,4-Dihydroxyphenylethyleneglycol + NAD+ <=> 3,4-Dihydroxymandelaldehyde + NADH + H+ (R04880, EC 1.1.1.1). Catalysed by alcohol dehydrogenase: gbsB, adhB, BCE33L3221; S-(hydroxymethyl)glutathione dehydrogenase / alcohol dehydrogenase: adhB; acetaldehyde dehydrogenase / alcohol dehydrogenase: BCE33L4115; alcohol dehydrogenase, propanol-preferring: adhB.
- 3,4-Dihydroxyphenylethyleneglycol <=> 3-Methoxy-4-hydroxyphenylethyleneglycol. S-Adenosyl-L-methionine + 3,4-Dihydroxyphenylethyleneglycol <=> S-Adenosyl-L-homocysteine + 3-Methoxy-4-hydroxyphenylethyleneglycol (R04881, EC 2.1.1.6). Catalysed by catechol O-methyltransferase: mdmC.
- 3,4-Dihydroxymandelate <=> 3-Methoxy-4-hydroxymandelate. S-Adenosyl-L-methionine + 3,4-Dihydroxymandelate <=> S-Adenosyl-L-homocysteine + 3-Methoxy-4-hydroxymandelate (R04887, EC 2.1.1.6). Catalysed by catechol O-methyltransferase: mdmC.
- L-Noradrenaline <=> L-Normetanephrine. S-Adenosyl-L-methionine + L-Noradrenaline <=> S-Adenosyl-L-homocysteine + L-Normetanephrine (R02534, EC 2.1.1.6). Catalysed by catechol O-methyltransferase: mdmC.
- L-Normetanephrine <=> 3-Methoxy-4-hydroxyphenylglycolaldehyde. L-Normetanephrine + H2O + Oxygen <=> 3-Methoxy-4-hydroxyphenylglycolaldehyde + Ammonia + Hydrogen peroxide (R04893, EC 1.4.3.4). Catalysed by monoamine oxidase: BCE33L1742, BCE33L1830.
- L-Glutamate 5-semialdehyde <=> L-Glutamate. L-Glutamate 5-semialdehyde + NAD+ + H2O <=> L-Glutamate + NADH + H+ (R00245, EC 1.2.1.88). Catalysed by 1-pyrroline-5-carboxylate dehydrogenase: rocA.
- 3'-Phosphoadenylyl sulfate <=> Adenylyl sulfate. 3'-Phosphoadenylyl sulfate + H2O <=> Adenylyl sulfate + Orthophosphate (R00508, EC 3.1.3.7). Catalysed by bifunctional oligoribonuclease and PAP phosphatase NrnA: BCE33L4348.
- sn-Glycerol 3-phosphate <=> Glycerone phosphate. sn-Glycerol 3-phosphate + NAD+ <=> Glycerone phosphate + NADH + H+ (R00842, EC 1.1.1.94). Catalysed by glycerol-3-phosphate dehydrogenase (NAD(P)+): gpsA (BCE33L1387).
- sn-Glycerol 3-phosphate <=> Glycerone phosphate. sn-Glycerol 3-phosphate + NADP+ <=> Glycerone phosphate + NADPH + H+ (R00844, EC 1.1.1.94). Catalysed by glycerol-3-phosphate dehydrogenase (NAD(P)+): gpsA.
- sn-Glycerol 3-phosphate <=> Glycerol. ATP + Glycerol <=> ADP + sn-Glycerol 3-phosphate (R00847, EC 2.7.1.30). Catalysed by glycerol kinase: glpK (BCE33L0938).
- sn-Glycerol 3-phosphate <=> Glycerone phosphate. sn-Glycerol 3-phosphate + FAD <=> Glycerone phosphate + FADH2 (R00848, EC 1.1.5.3). Catalysed by glycerol-3-phosphate dehydrogenase: glpD (BCE33L0939).
- sn-Glycerol 3-phosphate <=> 1-Acyl-sn-glycerol 3-phosphate. Acyl phosphate + sn-Glycerol 3-phosphate <=> 1-Acyl-sn-glycerol 3-phosphate + Orthophosphate (R12241, EC 2.3.1.275). Catalysed by acyl phosphate:glycerol-3-phosphate acyltransferase: BCE33L3311, pE33L466_0417.
- 1,2-Diacyl-sn-glycerol <=> Phosphatidate. ATP + 1,2-Diacyl-sn-glycerol <=> ADP + Phosphatidate (R02240, EC 2.7.1.107). Catalysed by diacylglycerol kinase (ATP): BCE33L0294.
- 1,2-Diacyl-sn-glycerol <=> 3-D-Glucosyl-1,2-diacylglycerol. UDP-glucose + 1,2-Diacyl-sn-glycerol <=> UDP + 3-D-Glucosyl-1,2-diacylglycerol (R02689, EC 2.4.1.315). Catalysed by processive 1,2-diacylglycerol beta-glucosyltransferase: ugtP (BCE33L0422).
- 3-D-Glucosyl-1,2-diacylglycerol <=> Diglucosyldiacylglycerol. 3-D-Glucosyl-1,2-diacylglycerol + UDP-glucose <=> Diglucosyldiacylglycerol + UDP (R04377, EC 2.4.1.315). Catalysed by processive 1,2-diacylglycerol beta-glucosyltransferase: ugtP.
- Diglucosyldiacylglycerol <=> Glycerophosphoglycoglycerolipid. Phosphatidylglycerol + Diglucosyldiacylglycerol <=> 1,2-Diacyl-sn-glycerol + Glycerophosphoglycoglycerolipid (R05081, EC 2.7.8.20). Catalysed by lipoteichoic acid synthase: possible sulfatase (BCE33L1301), BCE33L2666, BCE33L3517, BCE33L4928.
- alpha-Kojibiosyldiacylglycerol <=> Glycerophosphoglycoglycerolipid. Phosphatidylglycerol + alpha-Kojibiosyldiacylglycerol <=> 1,2-Diacyl-sn-glycerol + Glycerophosphoglycoglycerolipid (R10849, EC 2.7.8.20). Catalysed by lipoteichoic acid synthase: possible sulfatase, BCE33L2666, BCE33L3517, BCE33L4928.
- N-Acetyl-D-glucosamine 6-phosphate <=> D-Glucosamine 6-phosphate. N-Acetyl-D-glucosamine 6-phosphate + H2O <=> D-Glucosamine 6-phosphate + Acetate (R02059, EC 3.5.1.25). Catalysed by N-acetylglucosamine-6-phosphate deacetylase: nagA (BCE33L1640), nagA (BCE33L3811).
- N-Acetyl-D-glucosamine 6-phosphate <=> N-Acetylmuramic acid 6-phosphate. (R)-Lactate + N-Acetyl-D-glucosamine 6-phosphate <=> N-Acetylmuramic acid 6-phosphate + H2O (R08555, EC 4.2.1.126). Catalysed by N-acetylmuramic acid 6-phosphate etherase: BCE33L0718.
- 3-(Methylthio)propanoate <=> 1,2-Dihydroxy-5-(methylthio)pent-1-en-3-one. 1,2-Dihydroxy-5-(methylthio)pent-1-en-3-one + Oxygen <=> 3-(Methylthio)propanoate + Formate + CO (R07363, EC 1.13.11.53). Catalysed by 1,2-dihydroxy-3-keto-5-methylthiopentene dioxygenase: BCE33L3796.
- 5-Dehydro-4-deoxy-D-glucuronate <=> (4S)-4,6-Dihydroxy-2,5-dioxohexanoate (R04383, EC 5.3.1.17). Catalysed by 4-deoxy-L-threo-5-hexosulose-uronate ketol-isomerase: kduI (pE33L466_0343).
- CDP-diacylglycerol <=> Phosphatidylglycerophosphate. CDP-diacylglycerol + sn-Glycerol 3-phosphate <=> CMP + Phosphatidylglycerophosphate (R01801, EC 2.7.8.5). Catalysed by CDP-diacylglycerol---glycerol-3-phosphate 3-phosphatidyltransferase: pgsA (BCE33L3541).
- Phosphatidylglycerophosphate <=> Phosphatidylglycerol. Phosphatidylglycerophosphate + H2O <=> Phosphatidylglycerol + Orthophosphate (R02029, EC 3.1.3.27). Catalysed by phosphatidylglycerophosphatase: BCE33L4082.
- Cardiolipin <=> Phosphatidylglycerol. 2 Phosphatidylglycerol <=> Cardiolipin + Glycerol (R07390, EC 2.7.8.-). Catalysed by cardiolipin synthase A/B: cls (BCE33L0536), BCE33L1088, cls (BCE33L1611), cls (BCE33L1860), cls (BCE33L2883), cls (BCE33L5046).
- D-Glucose 6-phosphate <=> D-Glucose. ATP + D-Glucose <=> ADP + D-Glucose 6-phosphate (R00299, EC 2.7.1.2). Catalysed by glucokinase: glcK.
- D-Glucose 6-phosphate <=> D-Fructose 6-phosphate (R00771, EC 5.3.1.9). Catalysed by glucose-6-phosphate isomerase: pgi.
- D-Ornithine <=> 5-Amino-2-oxopentanoic acid. D-Ornithine + 2-Oxo acid <=> 5-Amino-2-oxopentanoic acid + D-Amino acid (R02459, EC 2.6.1.21). Catalysed by D-alanine transaminase: daaA, dat.
- Cys-Gly <=> Glycine + L-Cysteine. Cys-Gly + H2O <=> L-Cysteine + Glycine (R00899, EC 3.4.11.1, 3.4.13.-). Catalysed by leucyl aminopeptidase: pepA (BCE33L4653); dipeptidase D: pepD (BCE33L2240).
- R-S-Cysteinylglycine <=> S-Substituted L-cysteine. R-S-Cysteinylglycine + H2O <=> S-Substituted L-cysteine + Glycine (R04951, EC 3.4.11.1, 3.4.13.-). Catalysed by leucyl aminopeptidase: pepA; dipeptidase D: pepD.
- Glutathione disulfide <=> Glutathione. Hydrogen peroxide + 2 Glutathione <=> Glutathione disulfide + 2 H2O (R00274, EC 1.11.1.9). Catalysed by glutathione peroxidase: bsaA (BCE33L1926).
- L-Fuculose 1-phosphate <=> Glycerone phosphate. L-Fuculose 1-phosphate <=> Glycerone phosphate + (S)-Lactaldehyde (R02262, EC 4.1.2.17). Catalysed by L-fuculose-phosphate aldolase: fucA.
- L-Fucose <=> L-Fucono-1,5-lactone. L-Fucose + NAD+ <=> L-Fucono-1,5-lactone + NADH + H+ (R08926, EC 1.1.1.122). Catalysed by D-threo-aldose 1-dehydrogenase: fdh.
- Nitroalkane <=> Nitrite. Ethylnitronate + Oxygen + Reduced FMN <=> Acetaldehyde + Nitrite + FMN + H2O (R00025, EC 1.13.12.16). Catalysed by nitronate monooxygenase: fabK (BCE33L1257).
